One subsystem of AGORA2 Pseudomonas putida B6 2, a genome-scale metabolic model of Pseudomonas putida B6 2, version 2.01: 3 reactions and 2 genes.
Reactions are grouped by the subsystem they have in other AGORA2 strains.

1. Dimethylallyltranstransferase, EC 2.5.1.1
   Dimethylallyl diphosphate + Isopentenyl diphosphate → Geranyl diphosphate + Diphosphate  (cytoplasm)
   Genes: unknown gene and KKK_RS02095 and unknown genes
   Rhea 22411; KEGG R01658; MetaNetX MNXR97512

2. Geranyltranstransferase, EC 2.5.1.10
   Geranyl diphosphate + Isopentenyl diphosphate → Farnesyl diphosphate + Diphosphate  (cytoplasm)
   Genes: KKK_RS02095 and unknown genes
   Rhea 19364; KEGG R02003; MetaNetX MNXR99634

3. Farnesyltranstransferase (Trans, Trans, Cis-Geranylgeranyl Diphosphate-Generating), EC 2.5.1.-
   Farnesyl diphosphate + Isopentenyl diphosphate → Diphosphate + trans,trans,cis-Geranylgeranyl diphosphate  (cytoplasm)
   Genes: KKK_RS19880
   MetaNetX MNXR99666

Genes: KKK_RS02095, KKK_RS19880

Subsystem: Cholesterol metabolism